One subsystem of SRR9275038.asm1 (Gibbons-Lab/2021_microbiome_course_data), a genome-scale metabolic model of an organism or community that the file does not name: 5 reactions and 3 genes.
The model file names no subsystems; reactions are grouped by the subsystem or pathway that their identifiers have in BiGG, VMH, KEGG or MetaCyc, so a group may be only a fragment of its pathway.

1. Dihydrofolate:NAD+ oxidoreductase, EC 1.5.1.3
   Folate + H+ + Nicotinamide adenine dinucleotide - reduced -> 7,8-Dihydrofolate + Nicotinamide adenine dinucleotide  (cytosol)
   Genes: k141_61_132
   KEGG R02235; MetaNetX MNXR97399

2. Dihydroneopterin aldolase
   Dihydroneopterin -> 2 Amino 4 hydroxy 6 hydroxymethyl 7 8 dihydropteridine + Glycolaldehyde  (cytosol)
   Genes: k141_61_146
   MetaNetX MNXR138235

3. Dihydropteroate synthase
   2 Amino 4 hydroxy 6 hydroxymethyl 7 8 dihydropteridine + 4-Aminobenzoate -> Dihydropteroate + H2O  (cytosol)
   Genes: k141_61_145
   MetaNetX MNXR142732

4. 5,6,7,8-Tetrahydrofolate:NAD+ oxidoreductase, EC 1.5.1.3
   Folate + 2 H+ + 2 Nicotinamide adenine dinucleotide - reduced -> 2 Nicotinamide adenine dinucleotide + 5,6,7,8-Tetrahydrofolate  (cytosol)
   Genes: k141_61_132
   KEGG R00937; MetaNetX MNXR104809

5. 5,6,7,8-Tetrahydrofolate:NADP+ oxidoreductase, EC 1.5.1.3
   Folate + 2 H+ + 2 Nicotinamide adenine dinucleotide phosphate - reduced -> 2 Nicotinamide adenine dinucleotide phosphate + 5,6,7,8-Tetrahydrofolate  (cytosol)
   Genes: k141_61_132
   KEGG R00940; MetaNetX MNXR104810

Subsystem: Folate biosynthesis